One subsystem of AGORA 1.03 Lactobacillus pentosus KCA1, a genome-scale metabolic model of Lactobacillus pentosus KCA1: 7 reactions and 6 genes.

1. N-acetylglutamate synthase, EC 2.3.1.1
   Acetyl-CoA + L-glutamate(1-) => N-acetyl-L-glutamate(2-) + CoA + H+  (cytosol)
   Genes: 1136177.4.peg.32

2. Acetylornithine deacetylase, reversible
   N(2)-acetyl-L-ornithine + H2O <=> acetate + Ornithine  (cytosol)
   Genes: g.24585.CDS.2740

3. L Citrulline N5 carbamoyldihydrolase
   L-citrulline + H2O + 2 H+ <=> CO2 + Ammonium + Ornithine  (cytosol)
   Genes: g.24585.CDS.2693

4. ornithine carbamoyltransferase, EC 2.1.3.3
   Carbamoyl phosphate + Ornithine <=> L-citrulline + H+ + phosphate  (cytosol)
   Genes: g.24585.CDS.574

5. Ornithine Decarboxylase, EC 4.1.1.17
   H+ + Ornithine => CO2 + Putrescine  (cytosol)
   Genes: g.24585.CDS.1841

6. N-acetyl-g-glutamyl-phosphate reductase, EC 1.2.1.38
   2-acetamido-5-oxopentanoate + NADP+ + phosphate <=> N-acetyl-L-gamma-glutamyl phosphate(3-) + H+ + NADPH  (cytosol)
   Genes: 1136177.4.peg.31

7. L-Glutamate 5-Semialdehyde Dehydratase (Spontaneous)
   L-Glutamate 5-semialdehyde => 1-Pyrroline-5-carboxylate + H2O + H+  (cytosol)
   Genes: unknown gene

Subsystem: Urea cycle